Histidine metabolism in Staphylococcus aureus subsp aureus CIG1150
Subsystem of AGORA2 Staphylococcus aureus subsp aureus CIG1150, a genome-scale metabolic model of Staphylococcus aureus subsp aureus CIG1150, version 2.01. It holds 17 reactions and 17 genes.

1. ATP phosphoribosyltransferase, EC 2.4.2.17
   ATP + 5-Phospho-alpha-D-ribose 1-diphosphate => Diphosphate + 1-(5-Phosphoribosyl)-ATP  (cytosol)
   Genes: 931444.3.541_1.peg or 931444.3.542_2.peg

2. phosphoribosyl-ATP pyrophosphatase, EC 3.6.1.31
   H2O + 1-(5-Phosphoribosyl)-ATP => H+ + Diphosphate + 1-(5-Phosphoribosyl)-AMP  (cytosol)
   Genes: 931444.3.534_5_4.peg

3. phosphoribosyl-AMP cyclohydrolase, EC 3.5.4.19
   H2O + 1-(5-Phosphoribosyl)-AMP => 1-(5-Phosphoribosyl)-5-[(5-phosphoribosylamino)methylideneamino]imidazole-4-carboxamide  (cytosol)
   Genes: 931444.3.534_5_4.peg

4. 1-(5-phosphoribosyl)-5-[(5-phosphoribosylamino)methylideneamino)imidazole-4-carboxamide isomerase, EC 5.3.1.16
   1-(5-Phosphoribosyl)-5-[(5-phosphoribosylamino)methylideneamino]imidazole-4-carboxamide <=> 5-[(5-phospho-1-deoxyribulos-1-ylamino)methylideneamino]-1-(5-phosphoribosyl)imidazole-4-carboxamide  (cytosol)
   Genes: 931444.3.536_6.peg

5. Imidazole-glycerol-3-phosphate synthase, EC 2.4.2.-
   L-glutamine + 5-[(5-phospho-1-deoxyribulos-1-ylamino)methylideneamino]-1-(5-phosphoribosyl)imidazole-4-carboxamide => 5-Amino-1-(5-Phospho-D-ribosyl)imidazole-4-carboxamide + D-erythro-1-(Imidazol-4-yl)glycerol 3-phosphate + L-glutamate + H+  (cytosol)
   Genes: 931444.3.537_7.peg

6. imidazoleglycerol-phosphate dehydratase, EC 4.2.1.19
   D-erythro-1-(Imidazol-4-yl)glycerol 3-phosphate => H2O + 3-(Imidazol-4-yl)-2-oxopropyl phosphate  (cytosol)
   Genes: 931444.3.538_8.peg

7. Histidinol-phosphate aminotransferase (EC 2.6.1.9)
   2-Oxoglutarate + L-Histidinol phosphate <=> L-glutamate + 3-(Imidazol-4-yl)-2-oxopropyl phosphate  (cytosol)
   Genes: DH49_RS06970 and DH49_RS10575

8. histidinol-phosphatase, EC 3.1.3.15
   H2O + L-Histidinol phosphate => L-Histidinol + phosphate  (cytosol)

9. histidinol dehydrogenase, EC 1.1.1.23
   H2O + L-Histidinol + 2 NAD+ => 3 H+ + L-histidine + 2 NADH  (cytosol)
   Genes: 931444.3.540_15.peg

10. Histidase, EC 4.3.1.3
   L-histidine => Ammonium + Urocanate  (cytosol)
   Genes: DH49_RS07185

11. Urocanase, EC 4.2.1.49
   H2O + Urocanate => 4-Imidazolone-5-propanoate  (cytosol)
   Genes: DH49_RS05305

12. Imidazolonepropionase, EC 3.5.2.7
   4-Imidazolone-5-propanoate + H2O => N-Formimidoyl-L-glutamate + H+  (cytosol)
   Genes: DH49_RS05300

13. formimidoylglutamase, EC 3.5.3.8
   N-Formimidoyl-L-glutamate + H2O + H+ => Formamide + L-glutamate  (cytosol)
   Genes: DH49_RS05320

14. L-histidinol:NAD+ oxidoreductase
   L-Histidinol + NAD+ <=> H+ + L-Histidinal + NADH  (cytosol)
   Genes: DH49_RS06975

15. L-histidinal:NAD+ oxidoreductase
   H2O + L-Histidinal + NAD+ => 2 H+ + L-histidine + NADH  (cytosol)
   Genes: DH49_RS06975

16. Imidazole Acetaldeyde Dehydrogenase, EC 1.2.1.3
   H2O + imidazole-4-acetaldehyde + NAD+ => 2 H+ + imidazol-4-ylacetate + NADH  (cytosol)
   Genes: DH49_RS16885 or DH49_RS16065

17. iad[c] amidohydrolase, EC 3.5.1.4
   H2O + Indole-3-acetamide => indole-3-acetate + Ammonium  (cytosol)
   Genes: DH49_RS17310